Peptide metabolism in Porphyromonadaceae nov ERR2221365
Subsystem of AGORA2 Porphyromonadaceae nov ERR2221365, a genome-scale metabolic model of Porphyromonadaceae nov ERR2221365, version 2.01. It holds 18 reactions and 3 genes.
Reactions are grouped by the subsystem they have in other AGORA2 strains.

reaction | equation | compartment | EC | gene rule | PMID
ALAASP1c: Hydrolysis of L-alanyl-L-aspartate | L-alanyl-L-aspartate + H2O <=> L-alanine + L-aspartate | cytoplasm | 3.4.11.23 | ERR2221365.contigs.RAST.CDS.1101 or ERR2221365.contigs.RAST.CDS.1308 or ERR2221365.contigs.RAST.CDS.2911 | -
ALAGLN1c: Hydrolysis of L-alanyl-L-glutamine | L-alanyl-L-glutamine + H2O <=> L-alanine + L-glutamine | cytoplasm | 3.4.11.23 | ERR2221365.contigs.RAST.CDS.1101 or ERR2221365.contigs.RAST.CDS.1308 or ERR2221365.contigs.RAST.CDS.2911 | -
ALAGLU1c: Hydrolysis of L-alanyl-L-glutamate | L-alanyl-L-glutamate + H2O <=> L-alanine + L-glutamate | cytoplasm | 3.4.11.23 | ERR2221365.contigs.RAST.CDS.1101 or ERR2221365.contigs.RAST.CDS.2911 or ERR2221365.contigs.RAST.CDS.1308 | -
ALAGLY1c: Hydrolysis of L-alanylglycine | L-alanylglycine + H2O <=> L-alanine + Glycine | cytoplasm | 3.4.11.23 | ERR2221365.contigs.RAST.CDS.1101 or ERR2221365.contigs.RAST.CDS.2911 or ERR2221365.contigs.RAST.CDS.1308 | -
ALAHIS1c: Hydrolysis of L-alanyl-L-histidine | L-alanyl-L-histidine + H2O <=> L-alanine + L-histidine | cytoplasm | 3.4.11.23 | ERR2221365.contigs.RAST.CDS.1101 or ERR2221365.contigs.RAST.CDS.2911 or ERR2221365.contigs.RAST.CDS.1308 | -
ALALEU1c: Hydrolysis of L-alanyl-L-leucine | L-alanyl-L-leucine + H2O <=> L-alanine + L-leucine | cytoplasm | 3.4.11.23 | ERR2221365.contigs.RAST.CDS.1101 or ERR2221365.contigs.RAST.CDS.1308 or ERR2221365.contigs.RAST.CDS.2911 | -
ALATHR1c: Hydrolysis of L-alanyl-L-threonine | L-alanyl-L-threonine + H2O <=> L-alanine + L-threonine | cytoplasm | 3.4.11.23 | ERR2221365.contigs.RAST.CDS.1101 or ERR2221365.contigs.RAST.CDS.2911 or ERR2221365.contigs.RAST.CDS.1308 | -
METALA1c: Hydrolysis of L-methionyl-L-alanine | H2O + L-methionyl-L-alanine <=> L-alanine + L-methionine | cytoplasm | 3.4.11.23 | ERR2221365.contigs.RAST.CDS.1101 or ERR2221365.contigs.RAST.CDS.1308 or ERR2221365.contigs.RAST.CDS.2911 | -
GLYMET1c: Hydrolysis of Glycyl-L-methionine | Glycyl-L-methionine + H2O <=> Glycine + L-methionine | cytoplasm | 3.4.11.23 | ERR2221365.contigs.RAST.CDS.1101 or ERR2221365.contigs.RAST.CDS.2911 or ERR2221365.contigs.RAST.CDS.1308 | -
GLYASN1c: Hydrolysis of Glycyl-L-asparagine | Glycyl-L-asparagine + H2O <=> L-asparagine + Glycine | cytoplasm | 3.4.11.23 | ERR2221365.contigs.RAST.CDS.1101 or ERR2221365.contigs.RAST.CDS.1308 or ERR2221365.contigs.RAST.CDS.2911 | -
GLYASP1c: Hydrolysis of Glycyl-L-aspartate | Glycyl-L-aspartate + H2O <=> L-aspartate + Glycine | cytoplasm | 3.4.11.23 | ERR2221365.contigs.RAST.CDS.1101 or ERR2221365.contigs.RAST.CDS.2911 or ERR2221365.contigs.RAST.CDS.1308 | -
GLYGLN1c: Hydrolysis of Glycyl-L-glutamine | Glycyl-L-glutamine + H2O <=> L-glutamine + Glycine | cytoplasm | 3.4.11.23 | ERR2221365.contigs.RAST.CDS.1101 or ERR2221365.contigs.RAST.CDS.2911 or ERR2221365.contigs.RAST.CDS.1308 | -
GLYGLU1c: Hydrolysis of Glycyl-L-glutamate | Glycyl-L-glutamate + H2O <=> L-glutamate + Glycine | cytoplasm | 3.4.11.23 | ERR2221365.contigs.RAST.CDS.1101 or ERR2221365.contigs.RAST.CDS.1308 or ERR2221365.contigs.RAST.CDS.2911 | -
GLYLEUHYDROc: Hydrolysis of Glycylleucine | Glycylleucine + H2O <=> Glycine + L-leucine | cytoplasm | 3.4.11.2 | ERR2221365.contigs.RAST.CDS.1101 or ERR2221365.contigs.RAST.CDS.1308 or ERR2221365.contigs.RAST.CDS.2911 | -
GLYPHEHYc: Hydrolysis of Glycylphenylalanine | Glycylphenylalanine + H2O <=> Glycine + L-phenylalanine | cytoplasm | 3.4.11.2 | ERR2221365.contigs.RAST.CDS.1101 or ERR2221365.contigs.RAST.CDS.1308 or ERR2221365.contigs.RAST.CDS.2911 | -
GLYPROPRO1c: Hydrolysis of Prolylglycine | Glycylproline + H2O <=> Glycine + L-proline | cytoplasm | 3.4.13.18 | ERR2221365.contigs.RAST.CDS.1101 or ERR2221365.contigs.RAST.CDS.2911 or ERR2221365.contigs.RAST.CDS.1308 | -
GLYTYR1c: Hydrolysis of Glycyl-L-tyrosine | Glycyl-L-tyrosine + H2O <=> Glycine + L-tyrosine | cytoplasm | 3.4.11.23 | ERR2221365.contigs.RAST.CDS.1101 or ERR2221365.contigs.RAST.CDS.1308 or ERR2221365.contigs.RAST.CDS.2911 | -
AMPTASEGC: Gly-Cys aminopeptidase | Gly-Cys + H2O => L-cysteine + Glycine | cytoplasm | - | ERR2221365.contigs.RAST.CDS.1101 or ERR2221365.contigs.RAST.CDS.1308 or ERR2221365.contigs.RAST.CDS.2911 | -

Genes: ERR2221365.contigs.RAST.CDS.1101, ERR2221365.contigs.RAST.CDS.1308, ERR2221365.contigs.RAST.CDS.2911